AGORA2 Enterobacter hormaechei YT2: Glycerophospholipid metabolism (part 1 of 2)
Organism: Enterobacter hormaechei YT2
191 reactions and 26 genes.

reaction | equation | compartment | EC | gene rule | PMID
AIHPDCOATA: 14-methyl-hexa-decanoyl-ACP[acyl-carrier-protein] transferase | 14-methyl-hexa-decanoyl-ACP + CoA <-> acyl carrier protein + fa12coa,Anteiso-C17:0 CoA Anteisoheptadecanoyl-CoA | cytosol | 2.3.1.180 | g.25881.CDS.2967 | -
2MBCOATA: 2-methylbutanoyl-CoA[acyl-carrier-protein] transferase | 2-methylbutanoyl-CoA(4-) + acyl carrier protein <-> 2-methylbutanoyl-ACP,2-methylbutyryl-ACP + CoA | cytosol | 2.3.1.180 | g.25881.CDS.2967 | -
AIPDCOATA: 12-methyl-tetra-decanoyl-ACP[acyl-carrier-protein] transferase | 12-methyl-tetra-decanoyl-ACP + CoA <-> acyl carrier protein + fa4coa,Anteiso-C15:0 CoA Anteisopentadecanoyl-CoA | cytosol | 2.3.1.180 | g.25881.CDS.2967 | -
IBCOATA: 2-methylpropionyl-CoA[acyl-carrier-protein] transferase | acyl carrier protein + isobutyryl-CoA(4-) <-> 2-methylpropionyl-ACP,isobutyryl-ACP + CoA | cytosol | 2.3.1.180 | g.25881.CDS.2967 | -
IHDCOATA: 14-methyl-pentadecanoyl-ACP[acyl-carrier-protein] transferase | 14-methyl-pentadecanoyl-ACP + CoA <-> acyl carrier protein + fa6coa,Iso-C16:0 CoA Isohexadecanoyl-CoA | cytosol | 2.3.1.180 | g.25881.CDS.2967 | -
IHPDCOATA: 15-methyl-hexa-decanoyl-ACP[acyl-carrier-protein] transferase | 15-methyl-hexa-decanoyl-ACP + CoA <-> acyl carrier protein + fa11coa, Iso-C17:0 CoA Isoheptadecanoyl-CoA | cytosol | 2.3.1.180 | g.25881.CDS.2967 | -
IPDCOATA: 13-methyl-tetra-decanoyl-ACP[acyl-carrier-protein] transferase | 13-methyl-tetra-decanoyl-ACP + CoA <-> acyl carrier protein + fa3coa,Iso-C15:0 CoA Isopentadecanoyl-CoA | cytosol | 2.3.1.180 | g.25881.CDS.2967 | -
ITDCOATA: 12-methyl-tridecanoyl-ACP[acyl-carrier-protein] transferase | 12-methyl-tridecanoyl-ACP + CoA <-> acyl carrier protein + fa1coa,Iso-C14:0 CoA Isotetradecanoyl-CoA | cytosol | 2.3.1.180 | g.25881.CDS.2967 | -
IVCOATA: 3-methylbutanoyl-CoA[acyl-carrier-protein] transferase | acyl carrier protein + Isovaleryl-CoA <-> 3-methylbutanoyl-ACP,isovaleryl-ACP + CoA | cytosol | 2.3.1.180 | g.25881.CDS.2967 | -
PMTCOATA: hexadecanoyl-ACP[acyl-carrier-protein] transferase | CoA + Palmitoyl-ACP (n-C16:0ACP) <-> acyl carrier protein + Palmitoyl-CoA (n-C16:0CoA) | cytosol | 2.3.1.180 | g.25881.CDS.2967 | -
STCOATA: stearyl-ACP[acyl-carrier-protein] transferase | CoA + Octadecanoyl-ACP (n-C18:0ACP) <-> acyl carrier protein + Stearoyl-CoA (n-C18:0CoA) | cytosol | 2.3.1.180 | g.25881.CDS.2967 | -
TDCOATA: tetradecanoyl-ACP[acyl-carrier-protein] transferase | CoA + Myristoyl-ACP (n-C14:0ACP) <-> acyl carrier protein + Tetradecanoyl-CoA (n-C14:0CoA) | cytosol | 2.3.1.180 | g.25881.CDS.2967 | -
ACOAAGPAT140: myristoyl-1-acylglycerol-3-phosphate O-acyltransferase | 1-tetradecanoyl-sn-glycerol 3-phosphate + Tetradecanoyl-CoA (n-C14:0CoA) -> CoA + 1,2-ditetradecanoyl-sn-glycerol 3-phosphate | cytosol | 2.3.1.51 | g.25881.CDS.38 or g.25881.CDS.3933 | -
DASYN140: CDP-diacylglycerol synthetase (n-C14:0) | CTP + H+ + 1,2-ditetradecanoyl-sn-glycerol 3-phosphate -> CDP-1,2-ditetradecanoylglycerol + Diphosphate | cytosol | 2.7.7.41 | g.25881.CDS.2821 | -
CDAPPA140: CDP-Diacylglycerol pyrophostatase (n-C14:0) | CDP-1,2-ditetradecanoylglycerol + H2O -> CMP + 2 H+ + 1,2-ditetradecanoyl-sn-glycerol 3-phosphate | cytosol | 3.6.1.26 | g.25881.CDS.4078 | -
PGSA140: Phosphatidylglycerol synthase (n-C14:0) | CDP-1,2-ditetradecanoylglycerol + Glycerol 3-phosphate -> CMP + H+ + Phosphatidylglycerophosphate (ditetradecanoyl, n-C14:0) | cytosol | 2.7.8.5 | g.25881.CDS.1227 | -
PGPP140: phosphatidylglycerol phosphate phosphatase (n-C14:0) | H2O + Phosphatidylglycerophosphate (ditetradecanoyl, n-C14:0) -> Phosphatidylglycerol (ditetradecanoyl, n-C14:0) + phosphate | cytosol | 3.1.3.27 | g.25881.CDS.1864 | -
CLPNS140: myristoyl-cardiolipin synthase | 2 Phosphatidylglycerol (ditetradecanoyl, n-C14:0) <-> cardiolipin (tetratetradecanoyl, n-C14:0) + Glycerol | cytosol | 2.7.8.- | g.25881.CDS.1026 or g.25881.CDS.3455 | -
CLPNS160: palmitoyl-cardiolipin synthase | 2 Phosphatidylglycerol (dihexadecanoyl, n-C16:0) <-> cardiolipin (tetrahexadecanoyl, n-C16:0) + Glycerol | cytosol | 2.7.8.- | g.25881.CDS.1026 or g.25881.CDS.3455 | -
CLPNS180: stearoyl-cardiolipin synthase | 2 Phosphatidylglycerol (dioctadecanoyl, n-C18:0) <-> cardiolipin (tetraoctadecanoyl, n-C18:0) + Glycerol | cytosol | 2.7.8.- | g.25881.CDS.3455 or g.25881.CDS.1026 | -
CLPNSAI15: anteisopentadecanoyl-cardiolipin synthase | 2 Phosphatidylglycerol (12-methyl-tetradecanoyl, anteiso-C15) <-> cardiolipin (12-methyl-tetradecanoyl, anteiso-C15) + Glycerol | cytosol | 2.7.8.- | g.25881.CDS.3455 or g.25881.CDS.1026 | -
CLPNSAI17: anteisoheptadecanoyl-cardiolipin synthase | 2 Phosphatidylglycerol (14-methyl-hexadecanoyl, anteiso-C17) <-> cardiolipin (14-methyl-hexadecanoyl, anteiso-C17) + Glycerol | cytosol | 2.7.8.- | g.25881.CDS.3455 or g.25881.CDS.1026 | -
CLPNSI14: isotetradecanoyl-cardiolipin synthase | 2 Phosphatidylglycerol (12-methyltridecanoyl, iso-C14) <-> cardiolipin (12-methyl-tridecanoyl, iso-C14) + Glycerol | cytosol | 2.7.8.- | g.25881.CDS.3455 or g.25881.CDS.1026 | -
CLPNSI15: isopentadecanoyl-cardiolipin synthase | 2 Phosphatidylglycerol (13-methyltetradecanoyl, iso-C15) <-> cardiolipin (13-methyl-tetradecanoyl, iso-C15) + Glycerol | cytosol | 2.7.8.- | g.25881.CDS.3455 or g.25881.CDS.1026 | -
CLPNSI16: isohexadecanoyl-cardiolipin synthase | 2 Phosphatidylglycerol (14-methylpentadecanoyl, iso-C16) <-> cardiolipin (14-methyl-pentadecanoyl, iso-C16) + Glycerol | cytosol | 2.7.8.- | g.25881.CDS.1026 or g.25881.CDS.3455 | -
CLPNSI17: isoheptadecanoyl-cardiolipin synthase | 2 Phosphatidylglycerol (15-methyl-hexadecanoyl, iso-C17) <-> cardiolipin (15-methyl-hexadecanoyl, iso-C17) + Glycerol | cytosol | 2.7.8.- | g.25881.CDS.1026 or g.25881.CDS.3455 | -
GLYCDx: Glycerol dehydrogenase | Glycerol + NAD+ -> glycerone + H+ + NADH | cytosol | 1.1.1.6 | ((g.25881.CDS.4447 or g.25881.CDS.945)) or ((g.25881.CDS.4447 or g.25881.CDS.945)) | -
DHAK: dihydroxyacetone kinase | ATP + glycerone -> ADP + Dihydroxyacetone phosphate + H+ | cytosol | 2.7.1.29 | g.25881.CDS.3612 | -
G3PD1: Glycerol-3-Phosphate Dehydrogenase (NAD) | Glycerol 3-phosphate + NAD+ <-> Dihydroxyacetone phosphate + H+ + NADH | cytosol | 1.1.1.94 | ((g.25881.CDS.3078)) or ((g.25881.CDS.3078)) | -
GLYK: Glycerol Kinase | ATP + Glycerol -> ADP + Glycerol 3-phosphate + H+ | cytosol | 2.7.1.30 | g.25881.CDS.4100 | -
G3PAT120: glycerol-3-phosphate acyltransferase (C12:0) | Dodecanoyl-ACP (n-C12:0ACP) + Glycerol 3-phosphate -> 1-acyl-sn-glycerol 3-phosphate(2-) + acyl carrier protein | cytosol | 2.3.1.15 | ((g.25881.CDS.2219)) or ((g.25881.CDS.555) and (g.25881.CDS.3760)) | -
AGPAT120: 1-tetradecanoyl-sn-glycerol 3-phosphate O-acyltransferase (n-C12:0) | 1-acyl-sn-glycerol 3-phosphate(2-) + Dodecanoyl-ACP (n-C12:0ACP) -> acyl carrier protein + 1,2-didodecanoyl-sn-glycerol 3-phosphate | cytosol | 2.3.1.51 | g.25881.CDS.3933 or g.25881.CDS.38 | -
DASYN120: CDP-diacylglycerol synthetase (n-C12:0) | CTP + H+ + 1,2-didodecanoyl-sn-glycerol 3-phosphate -> CDP-1,2-didodecanoylglycerol + Diphosphate | cytosol | 2.7.7.41 | g.25881.CDS.2821 | -
CDAPPA120: CDP-Diacylglycerol pyrophostatase (n-C12:0) | CDP-1,2-didodecanoylglycerol + H2O -> CMP + 2 H+ + 1,2-didodecanoyl-sn-glycerol 3-phosphate | cytosol | 3.6.1.26 | g.25881.CDS.4078 | -
PGSA120: Phosphatidylglycerol synthase (n-C12:0) | CDP-1,2-didodecanoylglycerol + Glycerol 3-phosphate -> CMP + H+ + Phosphatidylglycerophosphate (didodecanoyl, n-C12:0) | cytosol | 2.7.8.5 | g.25881.CDS.1227 | -
PGPP120: phosphatidylglycerol phosphate phosphatase (n-C14:0) | H2O + Phosphatidylglycerophosphate (didodecanoyl, n-C12:0) -> Phosphatidylglycerol (didodecanoyl, n-C12:0) + phosphate | cytosol | 3.1.3.27 | g.25881.CDS.1864 | -
PSSA120: Phosphatidylserine syntase (n-C12:0) | CDP-1,2-didodecanoylglycerol + L-serine -> CMP + H+ + phosphatidylserine (didodecanoyl, n-C12:0) | cytosol | 2.7.8.8 | g.25881.CDS.471 | -
PSD120: Phosphatidylserine decarboxylase (n-C12:0) | H+ + phosphatidylserine (didodecanoyl, n-C12:0) -> CO2 + phosphatidylethanolamine (didodecanoyl, n-C12:0) | cytosol | 4.1.1.65 | g.25881.CDS.2875 | -
LPLIPAL1A120: Lysophospholipase L1 (2-acylglycerophosphotidate, n-C12:0) | 1-acyl-sn-glycerol 3-phosphate(2-) + H2O -> laurate + Glycerol 3-phosphate + H+ | cytosol | 3.1.1.5 | g.25881.CDS.2343 | -
G3PAT140: glycerol-3-phosphate acyltransferase (C14:0) | Glycerol 3-phosphate + Myristoyl-ACP (n-C14:0ACP) -> 1-tetradecanoyl-sn-glycerol 3-phosphate + acyl carrier protein | cytosol | 2.3.1.15 | ((g.25881.CDS.2219)) or ((g.25881.CDS.555) and (g.25881.CDS.3760)) | -
AGPAT140: 1-tetradecanoyl-sn-glycerol 3-phosphate O-acyltransferase (n-C14:0) | 1-tetradecanoyl-sn-glycerol 3-phosphate + Myristoyl-ACP (n-C14:0ACP) -> acyl carrier protein + 1,2-ditetradecanoyl-sn-glycerol 3-phosphate | cytosol | 2.3.1.51 | g.25881.CDS.38 or g.25881.CDS.3933 | -
LPLIPAL1A140: Lysophospholipase L1 (2-acylglycerophosphotidate, n-C14:0) | 1-tetradecanoyl-sn-glycerol 3-phosphate + H2O -> Glycerol 3-phosphate + H+ + tetradecanoate (n-C14:0) | cytosol | 3.1.1.5 | g.25881.CDS.2343 | -
G3PAT141: glycerol-3-phosphate acyltransferase (C14:1) | Glycerol 3-phosphate + cis-tetradec-7-enoyl-[acyl-carrier protein] (n-C14:1) -> 1-tetradec-7-enoyl-sn-glycerol 3-phosphate + acyl carrier protein | cytosol | 2.3.1.15 | ((g.25881.CDS.2219)) or ((g.25881.CDS.3760) and (g.25881.CDS.555)) | -
AGPAT141: 1-tetradec-7-enoyl-sn-glycerol 3-phosphate O-acyltransferase (n-C14:1) | 1-tetradec-7-enoyl-sn-glycerol 3-phosphate + cis-tetradec-7-enoyl-[acyl-carrier protein] (n-C14:1) -> acyl carrier protein + 1,2-ditetradec-7-enoyl-sn-glycerol 3-phosphate | cytosol | 2.3.1.51 | g.25881.CDS.38 or g.25881.CDS.3933 | -
DASYN141: CDP-diacylglycerol synthetase (n-C14:1) | CTP + H+ + 1,2-ditetradec-7-enoyl-sn-glycerol 3-phosphate -> CDP-1,2-ditetradec-7-enoylglycerol + Diphosphate | cytosol | 2.7.7.41 | g.25881.CDS.2821 | -
CDAPPA141: CDP-Diacylglycerol pyrophostatase (n-C14:1) | CDP-1,2-ditetradec-7-enoylglycerol + H2O -> CMP + 2 H+ + 1,2-ditetradec-7-enoyl-sn-glycerol 3-phosphate | cytosol | 3.6.1.26 | g.25881.CDS.4078 | -
PGSA141: Phosphatidylglycerol synthase (n-C14:1) | CDP-1,2-ditetradec-7-enoylglycerol + Glycerol 3-phosphate -> CMP + H+ + Phosphatidylglycerophosphate (ditetradec-7-enoyl, n-C14:1) | cytosol | 2.7.8.5 | g.25881.CDS.1227 | -
PGPP141: phosphatidylglycerol phosphate phosphatase (n-C14:1) | H2O + Phosphatidylglycerophosphate (ditetradec-7-enoyl, n-C14:1) -> Phosphatidylglycerol (ditetradec-7-enoyl, n-C14:1) + phosphate | cytosol | 3.1.3.27 | g.25881.CDS.1864 | -
PSSA141: Phosphatidylserine syntase (n-C14:1) | CDP-1,2-ditetradec-7-enoylglycerol + L-serine -> CMP + H+ + phosphatidylserine (ditetradec-7-enoyl, n-C14:1) | cytosol | 2.7.8.8 | g.25881.CDS.471 | -
PSD141: Phosphatidylserine decarboxylase (n-C14:1) | H+ + phosphatidylserine (ditetradec-7-enoyl, n-C14:1) -> CO2 + phosphatidylethanolamine (ditetradec-7-enoyl, n-C14:1) | cytosol | 4.1.1.65 | g.25881.CDS.2875 | -
LPLIPAL1A141: Lysophospholipase L1 (2-acylglycerophosphotidate, n-C14:1) | 1-tetradec-7-enoyl-sn-glycerol 3-phosphate + H2O -> Glycerol 3-phosphate + H+ + tetradecenoate (n-C14:1) | cytosol | 3.1.1.5 | g.25881.CDS.2343 | -
G3PAT160: glycerol-3-phosphate acyltransferase (C16:0) | Glycerol 3-phosphate + Palmitoyl-ACP (n-C16:0ACP) -> 1-hexadecanoyl-sn-glycerol 3-phosphate + acyl carrier protein | cytosol | 2.3.1.15 | ((g.25881.CDS.2219)) or ((g.25881.CDS.555) and (g.25881.CDS.3760)) | -
ACOAAGPAT160: palmitoyl-1-acylglycerol-3-phosphate O-acyltransferase | 1-hexadecanoyl-sn-glycerol 3-phosphate + Palmitoyl-CoA (n-C16:0CoA) -> CoA + 1,2-dihexadecanoyl-sn-glycerol 3-phosphate | cytosol | 2.3.1.51 | g.25881.CDS.3933 or g.25881.CDS.38 | -
DASYN160: CDP-diacylglycerol synthetase (n-C16:0) | CTP + H+ + 1,2-dihexadecanoyl-sn-glycerol 3-phosphate -> CDP-1,2-dihexadecanoylglycerol + Diphosphate | cytosol | 2.7.7.41 | g.25881.CDS.2821 | -
CDAPPA160: CDP-Diacylglycerol pyrophostatase (n-C16:0) | CDP-1,2-dihexadecanoylglycerol + H2O -> CMP + 2 H+ + 1,2-dihexadecanoyl-sn-glycerol 3-phosphate | cytosol | 3.6.1.26 | g.25881.CDS.4078 | -
PGSA160: Phosphatidylglycerol synthase (n-C16:0) | CDP-1,2-dihexadecanoylglycerol + Glycerol 3-phosphate -> CMP + H+ + Phosphatidylglycerophosphate (dihexadecanoyl, n-C16:0) | cytosol | 2.7.8.5 | g.25881.CDS.1227 | -
PGPP160: phosphatidylglycerol phosphate phosphatase (n-C16:0) | H2O + Phosphatidylglycerophosphate (dihexadecanoyl, n-C16:0) -> Phosphatidylglycerol (dihexadecanoyl, n-C16:0) + phosphate | cytosol | 3.1.3.27 | g.25881.CDS.1864 | -
PSSA160: Phosphatidylserine syntase (n-C16:0) | CDP-1,2-dihexadecanoylglycerol + L-serine -> CMP + H+ + phosphatidylserine (dihexadecanoyl, n-C16:0) | cytosol | 2.7.8.8 | g.25881.CDS.471 | -
PSD160: Phosphatidylserine decarboxylase (n-C16:0) | H+ + phosphatidylserine (dihexadecanoyl, n-C16:0) -> CO2 + phosphatidylethanolamine (dihexadecanoyl, n-C16:0) | cytosol | 4.1.1.65 | g.25881.CDS.2875 | -
AGPAT160: 1-hexadecanoyl-sn-glycerol 3-phosphate O-acyltransferase (n-C16:0) | 1-hexadecanoyl-sn-glycerol 3-phosphate + Palmitoyl-ACP (n-C16:0ACP) -> acyl carrier protein + 1,2-dihexadecanoyl-sn-glycerol 3-phosphate | cytosol | 2.3.1.51 | g.25881.CDS.38 or g.25881.CDS.3933 | -
LPLIPAL1A160: Lysophospholipase L1 (2-acylglycerophosphotidate, n-C16:0) | 1-hexadecanoyl-sn-glycerol 3-phosphate + H2O -> Glycerol 3-phosphate + H+ + Hexadecanoate (n-C16:0) | cytosol | 3.1.1.5 | g.25881.CDS.2343 | -
G3PAT161: glycerol-3-phosphate acyltransferase (C16:1) | Glycerol 3-phosphate + cis-hexadec-9-enoyl-[acyl-carrier protein] (n-C16:1) -> 1-hexadec-9-enoyl-sn-glycerol 3-phosphate + acyl carrier protein | cytosol | 2.3.1.15 | ((g.25881.CDS.2219)) or ((g.25881.CDS.3760) and (g.25881.CDS.555)) | -
AGPAT161: 1-hexadec-7-enoyl-sn-glycerol 3-phosphate O-acyltransferase (n-C16:1) | 1-hexadec-9-enoyl-sn-glycerol 3-phosphate + cis-hexadec-9-enoyl-[acyl-carrier protein] (n-C16:1) -> acyl carrier protein + 1,2-dihexadec-9-enoyl-sn-glycerol 3-phosphate | cytosol | 2.3.1.51 | g.25881.CDS.38 or g.25881.CDS.3933 | -
DASYN161: CDP-diacylglycerol synthetase (n-C16:1) | CTP + H+ + 1,2-dihexadec-9-enoyl-sn-glycerol 3-phosphate -> CDP-1,2-dihexadec-9-enoylglycerol + Diphosphate | cytosol | 2.7.7.41 | g.25881.CDS.2821 | -
CDAPPA161: CDP-Diacylglycerol pyrophostatase (n-C16:1) | CDP-1,2-dihexadec-9-enoylglycerol + H2O -> CMP + 2 H+ + 1,2-dihexadec-9-enoyl-sn-glycerol 3-phosphate | cytosol | 3.6.1.26 | g.25881.CDS.4078 | -
PGSA161: Phosphatidylglycerol synthase (n-C16:1) | CDP-1,2-dihexadec-9-enoylglycerol + Glycerol 3-phosphate -> CMP + H+ + Phosphatidylglycerophosphate (dihexadec-9-enoyl, n-C16:1) | cytosol | 2.7.8.5 | g.25881.CDS.1227 | -
PGPP161: phosphatidylglycerol phosphate phosphatase (n-C16:1) | H2O + Phosphatidylglycerophosphate (dihexadec-9-enoyl, n-C16:1) -> Phosphatidylglycerol (dihexadec-9-enoyl, n-C16:1) + phosphate | cytosol | 3.1.3.27 | g.25881.CDS.1864 | -
PSSA161: Phosphatidylserine syntase (n-C16:1) | CDP-1,2-dihexadec-9-enoylglycerol + L-serine -> CMP + H+ + phosphatidylserine (dihexadec-9-enoyl, n-C16:1) | cytosol | 2.7.8.8 | g.25881.CDS.471 | -
PSD161: Phosphatidylserine decarboxylase (n-C16:1) | H+ + phosphatidylserine (dihexadec-9-enoyl, n-C16:1) -> CO2 + phosphatidylethanolamine (dihexadec-9enoyl, n-C16:1) | cytosol | 4.1.1.65 | g.25881.CDS.2875 | -
LPLIPAL1A161: Lysophospholipase L1 (2-acylglycerophosphotidate, n-C16:1) | 1-hexadec-9-enoyl-sn-glycerol 3-phosphate + H2O -> Glycerol 3-phosphate + H+ + Hexadecenoate (n-C16:1) | cytosol | 3.1.1.5 | g.25881.CDS.2343 | -
G3PAT180: glycerol-3-phosphate acyltransferase (C18:0) | Glycerol 3-phosphate + Octadecanoyl-ACP (n-C18:0ACP) -> 1-octadecanoyl-sn-glycerol 3-phosphate + acyl carrier protein | cytosol | 2.3.1.15 | ((g.25881.CDS.2219)) or ((g.25881.CDS.3760) and (g.25881.CDS.555)) | -
ACOAAGPAT180: stearoyl-1-acylglycerol-3-phosphate O-acyltransferase | 1-octadecanoyl-sn-glycerol 3-phosphate + Stearoyl-CoA (n-C18:0CoA) -> CoA + 1,2-dioctadecanoyl-sn-glycerol 3-phosphate | cytosol | 2.3.1.51 | g.25881.CDS.38 or g.25881.CDS.3933 | -
DASYN180: CDP-diacylglycerol synthetase (n-C18:0) | CTP + H+ + 1,2-dioctadecanoyl-sn-glycerol 3-phosphate -> CDP-1,2-dioctadecanoylglycerol + Diphosphate | cytosol | 2.7.7.41 | g.25881.CDS.2821 | -
CDAPPA180: CDP-Diacylglycerol pyrophostatase (n-C18:0) | CDP-1,2-dioctadecanoylglycerol + H2O -> CMP + 2 H+ + 1,2-dioctadecanoyl-sn-glycerol 3-phosphate | cytosol | 3.6.1.26 | g.25881.CDS.4078 | -
PGSA180: Phosphatidylglycerol synthase (n-C18:0) | CDP-1,2-dioctadecanoylglycerol + Glycerol 3-phosphate -> CMP + H+ + Phosphatidylglycerophosphate (dioctadecanoyl, n-C18:0) | cytosol | 2.7.8.5 | g.25881.CDS.1227 | -
PGPP180: phosphatidylglycerol phosphate phosphatase (n-C18:0) | H2O + Phosphatidylglycerophosphate (dioctadecanoyl, n-C18:0) -> Phosphatidylglycerol (dioctadecanoyl, n-C18:0) + phosphate | cytosol | 3.1.3.27 | g.25881.CDS.1864 | -
PSSA180: Phosphatidylserine syntase (n-C18:0) | CDP-1,2-dioctadecanoylglycerol + L-serine -> CMP + H+ + phosphatidylserine (dioctadecanoyl, n-C18:0) | cytosol | 2.7.8.8 | g.25881.CDS.471 | -
PSD180: Phosphatidylserine decarboxylase (n-C18:0) | H+ + phosphatidylserine (dioctadecanoyl, n-C18:0) -> CO2 + phosphatidylethanolamine (dioctadecanoyl, n-C18:0) | cytosol | 4.1.1.65 | g.25881.CDS.2875 | -
AGPAT180: 1-octadecanoyl-sn-glycerol 3-phosphate O-acyltransferase (n-C18:0) | 1-octadecanoyl-sn-glycerol 3-phosphate + Octadecanoyl-ACP (n-C18:0ACP) -> acyl carrier protein + 1,2-dioctadecanoyl-sn-glycerol 3-phosphate | cytosol | 2.3.1.51 | g.25881.CDS.3933 or g.25881.CDS.38 | -
LPLIPAL1A180: Lysophospholipase L1 (2-acylglycerophosphotidate, n-C18:0) | 1-octadecanoyl-sn-glycerol 3-phosphate + H2O -> Glycerol 3-phosphate + H+ + octadecanoate (n-C18:0) | cytosol | 3.1.1.5 | g.25881.CDS.2343 | -
G3PAT181: glycerol-3-phosphate acyltransferase (C18:1) | Glycerol 3-phosphate + cis-octadec-11-enoyl-[acyl-carrier protein] (n-C18:1) -> 1-octadec-11-enoyl-sn-glycerol 3-phosphate + acyl carrier protein | cytosol | 2.3.1.15 | ((g.25881.CDS.2219)) or ((g.25881.CDS.555) and (g.25881.CDS.3760)) | -
AGPAT181: 1-octadec-7-enoyl-sn-glycerol 3-phosphate O-acyltransferase (n-C18:1) | 1-octadec-11-enoyl-sn-glycerol 3-phosphate + cis-octadec-11-enoyl-[acyl-carrier protein] (n-C18:1) -> acyl carrier protein + 1,2-dioctadec-11-enoyl-sn-glycerol 3-phosphate | cytosol | 2.3.1.51 | g.25881.CDS.3933 or g.25881.CDS.38 | -
DASYN181: CDP-diacylglycerol synthetase (n-C18:1) | CTP + H+ + 1,2-dioctadec-11-enoyl-sn-glycerol 3-phosphate -> CDP-1,2-dioctadec-11-enoylglycerol + Diphosphate | cytosol | 2.7.7.41 | g.25881.CDS.2821 | -
CDAPPA181: CDP-Diacylglycerol pyrophostatase (n-C18:1) | CDP-1,2-dioctadec-11-enoylglycerol + H2O -> CMP + 2 H+ + 1,2-dioctadec-11-enoyl-sn-glycerol 3-phosphate | cytosol | 3.6.1.26 | g.25881.CDS.4078 | -
PGSA181: Phosphatidylglycerol synthase (n-C18:1) | CDP-1,2-dioctadec-11-enoylglycerol + Glycerol 3-phosphate -> CMP + H+ + Phosphatidylglycerophosphate (dioctadec-11-enoyl, n-C18:1) | cytosol | 2.7.8.5 | g.25881.CDS.1227 | -
PGPP181: phosphatidylglycerol phosphate phosphatase (n-C18:1) | H2O + Phosphatidylglycerophosphate (dioctadec-11-enoyl, n-C18:1) -> Phosphatidylglycerol (dioctadec-11-enoyl, n-C18:1) + phosphate | cytosol | 3.1.3.27 | g.25881.CDS.1864 | -
PSSA181: Phosphatidylserine syntase (n-C18:1) | CDP-1,2-dioctadec-11-enoylglycerol + L-serine -> CMP + H+ + phosphatidylserine (dioctadec-11-enoyl, n-C18:1) | cytosol | 2.7.8.8 | g.25881.CDS.471 | -
PSD181: Phosphatidylserine decarboxylase (n-C18:1) | H+ + phosphatidylserine (dioctadec-11-enoyl, n-C18:1) -> CO2 + phosphatidylethanolamine (dioctadec-11-enoyl, n-C18:1) | cytosol | 4.1.1.65 | g.25881.CDS.2875 | -
LPLIPAL1A181: Lysophospholipase L1 (2-acylglycerophosphotidate, n-C18:1) | 1-octadec-11-enoyl-sn-glycerol 3-phosphate + H2O -> Glycerol 3-phosphate + H+ + octadecenoate (n-C18:1) | cytosol | 3.1.1.5 | g.25881.CDS.2343 | -
G3PATAI15: anteisopentadecanoyl-glycerol-3-phosphate O-acyltransferase | fa4coa,Anteiso-C15:0 CoA Anteisopentadecanoyl-CoA + Glycerol 3-phosphate + H+ -> 1-anteisopentadecanoyl-sn-glycerol 3-phosphate (12-methyl-tetradecanoyl, anteiso-C15) + CoA | cytosol | 2.3.1.15 | ((g.25881.CDS.2219)) or ((g.25881.CDS.555) and (g.25881.CDS.3760)) | -
ACOAAGPATAI15: anteisopentadecanoyl-1-acylglycerol-3-phosphate O-acyltransferase | 1-anteisopentadecanoyl-sn-glycerol 3-phosphate (12-methyl-tetradecanoyl, anteiso-C15) + fa4coa,Anteiso-C15:0 CoA Anteisopentadecanoyl-CoA -> CoA + H+ + 1,2-dianteisopentadecanoyl-sn-glycerol 3-phosphate (12-methyl-tetradecanoyl, anteiso-C15) | cytosol | 2.3.1.51 | g.25881.CDS.38 or g.25881.CDS.3933 | -
DASYNAI15: anteisopentadecanoyl-phosphatidate cytidylyltransferase | CTP + H+ + 1,2-dianteisopentadecanoyl-sn-glycerol 3-phosphate (12-methyl-tetradecanoyl, anteiso-C15) -> CDP-1,2-dianteisopentadecanoylglycerol (12-methyl-tetradecanoyl, anteiso-C15) + Diphosphate | cytosol | 2.7.7.41 | g.25881.CDS.2821 | -
PGSAAI15: anteisopentadecanoyl-CDPdiacylglycerolsn-glycerol-3-phosphate 3-phosphatidyltransferase | CDP-1,2-dianteisopentadecanoylglycerol (12-methyl-tetradecanoyl, anteiso-C15) + Glycerol 3-phosphate -> CMP + H+ + Phosphatidylglycerophosphate (12-methyl-tetradecanoyl, anteiso-C15) | cytosol | 2.7.8.5 | g.25881.CDS.1227 | -
PGPPAI15: anteisopentadecanoyl-Phosphatidylglycerophosphate phosphohydrolase | H2O + Phosphatidylglycerophosphate (12-methyl-tetradecanoyl, anteiso-C15) -> Phosphatidylglycerol (12-methyl-tetradecanoyl, anteiso-C15) + phosphate | cytosol | 3.1.3.27 | g.25881.CDS.1864 | -
PSSAAI15: anteisopentadecanoyl-CDPdiacylglycerol-serine O-phosphatidyltransferase | CDP-1,2-dianteisopentadecanoylglycerol (12-methyl-tetradecanoyl, anteiso-C15) + L-serine -> CMP + H+ + Phosphatidylserine (12-methyl-tetradecanoyl, anteiso-C15) | cytosol | 2.7.8.8 | g.25881.CDS.471 | -
PSDAI15: anteisopentadecanoyl-phosphatidylserine decarboxylase | H+ + Phosphatidylserine (12-methyl-tetradecanoyl, anteiso-C15) -> CO2 + Phosphatidylethanolamine (12-methyl-tetradecanoyl, anteiso-C15) | cytosol | 4.1.1.65 | g.25881.CDS.2875 | -
G3PATAI17: anteisoheptadecanoyl-glycerol-3-phosphate O-acyltransferase | fa12coa,Anteiso-C17:0 CoA Anteisoheptadecanoyl-CoA + Glycerol 3-phosphate -> 1-anteisoheptadecanoyl-sn-glycerol 3-phosphate (14-methyl-hexadecanoyl, anteiso-C17) + CoA | cytosol | 2.3.1.15 | ((g.25881.CDS.2219)) or ((g.25881.CDS.3760) and (g.25881.CDS.555)) | -
ACOAAGPATAI17: anteisoheptadecanoyl-1-acylglycerol-3-phosphate O-acyltransferase | 1-anteisoheptadecanoyl-sn-glycerol 3-phosphate (14-methyl-hexadecanoyl, anteiso-C17) + fa12coa,Anteiso-C17:0 CoA Anteisoheptadecanoyl-CoA -> CoA + 1,2-dianteisoheptadecanoyl-sn-glycerol 3-phosphate (14-methyl-hexadecanoyl, anteiso-C17) | cytosol | 2.3.1.51 | g.25881.CDS.3933 or g.25881.CDS.38 | -
DASYNAI17: anteisoheptadecanoyl-phosphatidate cytidylyltransferase | CTP + H+ + 1,2-dianteisoheptadecanoyl-sn-glycerol 3-phosphate (14-methyl-hexadecanoyl, anteiso-C17) -> CDP-1,2-dianteisoheptadecanoylglycerol (14-methyl-hexadecanoyl, anteiso-C17) + Diphosphate | cytosol | 2.7.7.41 | g.25881.CDS.2821 | -